One subsystem of iThom (maureencarey/paradigm), a genome-scale metabolic model of an organism or community that the file does not name: 3 reactions and 2 genes.
The model file names no subsystems; reactions are grouped by the subsystem or pathway that their identifiers have in BiGG, VMH, KEGG or MetaCyc, so a group may be only a fragment of its pathway.

1. Phosphoglycerate kinase, chloroplast, EC 2.7.2.3
   3-Phospho-D-glyceroyl phosphate + ADP -> 3-Phospho-D-glycerate + ATP  (cytoplasm)
   Genes: THOM_1961 or THOM_1962

2. Phosphoglycerate kinase, mitochondrial, EC 2.7.2.3
   3-Phospho-D-glyceroyl phosphate + ADP -> 3-Phospho-D-glycerate + ATP  (cytoplasm)
   Genes: THOM_1961 or THOM_1962

3. Phosphoglycerate kinase, flagellar, EC 2.7.2.3
   3-Phospho-D-glyceroyl phosphate + ADP -> 3-Phospho-D-glycerate + ATP  (cytoplasm)
   Genes: THOM_1961 or THOM_1962

Subsystem: Glycolysis / Gluconeogenesis;Carbon fixation